Lactobacillus brevis TMW 1.313 (Tjmoutinho/Lactobacillus): Fatty acid biosynthesis
Organism: Levilactobacillus brevis
18 reactions and 6 genes.
The model file names no subsystems; reactions are grouped by the subsystem or pathway that their identifiers have in BiGG, VMH, KEGG or MetaCyc, so a group may be only a fragment of its pathway.

reaction | equation | compartment | EC | gene rule | PMID
rxn05324_c: Dodecanoyl-[acyl-carrier protein]:malonyl-CoA C-acyltransferase(decarboxylating, oxoacyl- and enoyl-reducing) | NADH + 2 H+ + (2E)-Dodecenoyl-[acp] → NAD + Dodecanoyl-ACP | cytosol | 1.3.1.9, 2.3.1.86 | 1580__SBML_DOT4SBML_DOT__peg_._2030 | -
rxn05345_c: dodecanoyl-[acyl-carrier-protein]:malonyl-[acyl-carrier-protein] C-acyltransferase (decarboxylating) | Dodecanoyl-ACP + Malonyl-acyl-carrierprotein- → CO2 + 3-oxotetradecanoyl-acp + ACP | cytosol | 2.3.1.179, 2.3.1.180, 2.3.1.41 | (1580__SBML_DOT4SBML_DOT__peg_._2037 or 1580__SBML_DOT4SBML_DOT__peg_._2038 or 1580__SBML_DOT4SBML_DOT__peg_._2039) and 1580__SBML_DOT4SBML_DOT__peg_._2043 | -
rxn05458_c: [Acyl-carrier-protein] acetyltransferase | CoA + H+ + hexadecanoyl-acp ⇌ Palmitoyl-CoA + ACP | cytosol | - | 1580__SBML_DOT4SBML_DOT__peg_._2041 | -
rxn05465_c: Malonyl-CoA:[acyl-carrier-protein] S-malonyltransferase | H+ + Malonyl-CoA + ACP ⇌ CoA + Malonyl-acyl-carrierprotein- | cytosol | 2.3.1.39, 2.3.1.85, 2.3.1.86 | 1580__SBML_DOT4SBML_DOT__peg_._2041 | -
rxn05346_c: butyryl-[acyl-carrier protein]:malonyl-[acyl-carrier-protein] C-acyltransferase (decarboxylating) | Butyryl-ACP + Malonyl-acyl-carrierprotein- → CO2 + 3-Oxohexanoyl-[acp] + ACP | cytosol | 2.3.1.179, 2.3.1.180, 2.3.1.41 | (1580__SBML_DOT4SBML_DOT__peg_._2037 or 1580__SBML_DOT4SBML_DOT__peg_._2038 or 1580__SBML_DOT4SBML_DOT__peg_._2039) and 1580__SBML_DOT4SBML_DOT__peg_._2043 | -
rxn05349_c: acetyl-CoA:[acyl-carrier-protein] S-acetyltransferase | Acetyl-CoA + ACP ⇌ CoA + Acetyl-ACP | cytosol | 2.3.1.179, 2.3.1.180, 2.3.1.38 | (1580__SBML_DOT4SBML_DOT__peg_._2037 or 1580__SBML_DOT4SBML_DOT__peg_._2038 or 1580__SBML_DOT4SBML_DOT__peg_._2039) and 1580__SBML_DOT4SBML_DOT__peg_._2043 | -
rxn05347_c: Acyl-[acyl-carrier-protein]:malonyl-[acyl-carrier-protein] C-acyltransferase (decarboxylating) | Malonyl-acyl-carrierprotein- + Acetyl-ACP → CO2 + Acetoacetyl-ACP + ACP | cytosol | 2.3.1.179, 2.3.1.180, 2.3.1.41 | (1580__SBML_DOT4SBML_DOT__peg_._2037 or 1580__SBML_DOT4SBML_DOT__peg_._2038 or 1580__SBML_DOT4SBML_DOT__peg_._2039) and 1580__SBML_DOT4SBML_DOT__peg_._2043 | -
rxn05350_c: hexanoyl-[acyl-carrier protein]:malonyl-[acyl-carrier-protein] C-acyltransferase (decarboxylating) | H+ + Hexanoyl-ACP + Malonyl-acyl-carrierprotein- → CO2 + 3-oxooctanoyl-acp + ACP | cytosol | 2.3.1.179, 2.3.1.180, 2.3.1.41 | (1580__SBML_DOT4SBML_DOT__peg_._2037 or 1580__SBML_DOT4SBML_DOT__peg_._2038 or 1580__SBML_DOT4SBML_DOT__peg_._2039) and 1580__SBML_DOT4SBML_DOT__peg_._2043 | -
rxn05348_c: Decanoyl-[acyl-carrier protein]:malonyl-[acyl-carrier-protein] C-acyltransferase (decarboxylating) | Decanoyl-ACP + Malonyl-acyl-carrierprotein- → CO2 + 3-oxododecanoyl-acp + ACP | cytosol | 2.3.1.179, 2.3.1.180, 2.3.1.41 | (1580__SBML_DOT4SBML_DOT__peg_._2037 or 1580__SBML_DOT4SBML_DOT__peg_._2038 or 1580__SBML_DOT4SBML_DOT__peg_._2039) and 1580__SBML_DOT4SBML_DOT__peg_._2043 | -
rxn05344_c: Tetradecanoyl-[acyl-carrier protein]:malonyl-[acyl-carrier-protein] C-acyltransferase (decarboxylating) | Myristoyl-ACP + Malonyl-acyl-carrierprotein- → CO2 + 3-oxohexadecanoyl-acp + ACP | cytosol | 2.3.1.179, 2.3.1.180, 2.3.1.41 | (1580__SBML_DOT4SBML_DOT__peg_._2037 or 1580__SBML_DOT4SBML_DOT__peg_._2038 or 1580__SBML_DOT4SBML_DOT__peg_._2039) and 1580__SBML_DOT4SBML_DOT__peg_._2043 | -
rxn05343_c: Octanoyl-[acyl-carrier protein]:malonyl-[acyl-carrier-protein] C-acyltransferase (decarboxylating) | Octanoyl-ACP + Malonyl-acyl-carrierprotein- → CO2 + 3-oxodecanoyl-acp + ACP | cytosol | 2.3.1.179, 2.3.1.180, 2.3.1.41 | (1580__SBML_DOT4SBML_DOT__peg_._2037 or 1580__SBML_DOT4SBML_DOT__peg_._2038 or 1580__SBML_DOT4SBML_DOT__peg_._2039) and 1580__SBML_DOT4SBML_DOT__peg_._2043 | -
rxn05327_c: Decanoyl-[acyl-carrier protein]:malonyl-CoA C-acyltransferase(decarboxylating, oxoacyl- and enoyl-reducing) | NADH + 2 H+ + (2E)-Decenoyl-[acp] → NAD + Decanoyl-ACP | cytosol | 1.3.1.9, 2.3.1.86 | 1580__SBML_DOT4SBML_DOT__peg_._2030 | -
rxn05322_c: Butyryl-[acyl-carrier protein]:malonyl-CoA C-acyltransferase(decarboxylating, oxoacyl- and enoyl-reducing) | NADH + 2 H+ + But-2-enoyl-[acyl-carrier protein] → NAD + Butyryl-ACP | cytosol | 1.3.1.9, 2.3.1.86 | 1580__SBML_DOT4SBML_DOT__peg_._2030 | -
rxn07579_c: rxn07579 | NADH + H+ + (2E)-Octadecenoyl-[acp] ⇌ NAD + Stearoyl-[acyl-carrier protein] | cytosol | 1.3.1.-, 1.3.1.9 | 1580__SBML_DOT4SBML_DOT__peg_._2030 | -
rxn05325_c: Octanoyl-[acyl-carrier protein]:malonyl-CoA C-acyltransferase(decarboxylating, oxoacyl- and enoyl-reducing) | NADH + H+ + (2E)-Octenoyl-[acp] → NAD + Octanoyl-ACP | cytosol | 1.3.1.9, 2.3.1.86 | 1580__SBML_DOT4SBML_DOT__peg_._2030 | -
rxn05328_c: Hexadecanoyl-[acyl-carrier protein]:malonyl-CoA C-acyltransferase(decarboxylating, oxoacyl- and enoyl-reducing) | NADH + H+ + (2E)-Hexadecenoyl-[acp] → NAD + hexadecanoyl-acp | cytosol | 1.3.1.9, 2.3.1.86 | 1580__SBML_DOT4SBML_DOT__peg_._2030 | -
rxn05323_c: Tetradecanoyl-[acyl-carrier protein]:malonyl-CoA C-acyltransferase(decarboxylating, oxoacyl- and enoyl-reducing) | NADH + 2 H+ + (2E)-Tetradecenoyl-[acp] → NAD + Myristoyl-ACP | cytosol | 1.3.1.9, 2.3.1.86 | 1580__SBML_DOT4SBML_DOT__peg_._2030 | -
rxn05326_c: Hexanoyl-[acyl-carrier protein]:malonyl-CoA C-acyltransferase(decarboxylating, oxoacyl- and enoyl-reducing) | NADH + H+ + (2E)-Hexenoyl-[acp] → NAD + Hexanoyl-ACP | cytosol | 1.3.1.9, 2.3.1.86 | 1580__SBML_DOT4SBML_DOT__peg_._2030 | -

Genes: 1580__SBML_DOT4SBML_DOT__peg_._2037, 1580__SBML_DOT4SBML_DOT__peg_._2038, 1580__SBML_DOT4SBML_DOT__peg_._2039, 1580__SBML_DOT4SBML_DOT__peg_._2043, 1580__SBML_DOT4SBML_DOT__peg_._2030, 1580__SBML_DOT4SBML_DOT__peg_._2041